AGORA2 Streptococcus mutans SF14: Galactose metabolism
Organism: Streptococcus mutans SF14
11 reactions and 17 genes.

- H2O + Lactose 6-phosphate <-> 6-Phospho-D-galactose + D-glucose in the cytosol. 6-phospho-beta-galactosidase (EC 3.2.1.85), no gene assigned.
- H2O + Lactose 6-phosphate <-> 6-Phospho-D-galactose + beta D-glucose in the cytosol. 6-phospho-beta-galactosidase (EC 3.2.1.85), encoded by WP_002266230.1 or SMU81_RS03965. MetaNetX MNXR59466.
- 6-Phospho-D-galactose <-> D-Tagatose 6-phosphate in the cytosol. galactose-6-phosphate isomerase (EC 5.3.1.26), encoded by SMU81_RS03920 or SMU81_RS03925. MetaNetX MNXR55526.
- 2-Dehydro-3-deoxy-D-galactonate 6-phosphate <-> Glyceraldehyde 3-phosphate + Pyruvate in the cytosol. 2-dehydro-3-deoxy-6-phosphogalactonate aldolase (EC 4.1.2.21), encoded by WP_002351594.1 or SMU81_RS05990. MetaNetX MNXR55208.
- D-Tagatose 1,6-biphosphate <-> Dihydroxyacetone phosphate + Glyceraldehyde 3-phosphate in the cytosol. Tagatose-bisphosphate aldolase (EC 4.1.2.40), encoded by SMU81_RS03935 or SMU81_RS00665. MetaNetX MNXR51075.
- ATP + D-Galactose -> ADP + D-galactopyranose 1-phosphate + H+ in the cytosol. Galactokinase (EC 2.7.1.6), encoded by WP_002270638.1 or SMU81_RS05810. MetaNetX MNXR32659.
- D-galactopyranose 1-phosphate + H+ + UTP <-> Diphosphate + UDP-D-galactose(2-) in the cytosol. Galactose-1-Phosphate Uridylyltransferase (EC 2.7.7.10, 2.7.7.64), encoded by WP_002295141.1 or SMU81_RS05815. Rhea 14212; KEGG R00502; MetaNetX MNXR100014.
- UDPglucose <-> UDP-D-galactose(2-) in the cytosol. UDPglucose 4-Epimerase (EC 5.1.3.2), encoded by SMU81_RS05820 or SMU81_RS06870. KEGG R00291; MetaNetX MNXR105057.
- D-galactopyranose 1-phosphate + UDPglucose <-> D-Glucose 1-phosphate + UDP-D-galactose(2-) in the cytosol. UDPglucose-Hexose-1-Phosphate Uridylyltransferase (EC 2.7.7.12), no gene assigned. KEGG R00955; MetaNetX MNXR105090.
- D-Glucose 1-phosphate + H+ + UTP <-> Diphosphate + UDPglucose in the cytosol. UTP-Glucose-1-Phosphate Uridylyltransferase (EC 2.7.7.9), encoded by SMU81_RS06530 or galU. MetaNetX MNXR69105.
- 1,4-Lactone + H2O <-> 4-Hydroxyacid + H+ in the cytosol. 1,4-Lactone hydroxyacylhydrolase, encoded by WP_002267295.1.